A KEGG organism pathway
Organism: Asticcacaulis sp. DW145 (Prokaryotes > Bacteria > Alphaproteobacteria > Asticcacaulis)
Genes are placed on KEGG's reference pathway by orthology. The organism may not use every step.
Only part of this genome's gene assignments is listed here.

[Reaction sequence 1 (genes listed for only part of it)]
1) Acetyl-CoA => Pyruvate. Reaction R01196 or R10866.
2) Pyruvate => Phosphoenolpyruvate. ATP + Pyruvate + Orthophosphate <=> AMP + Phosphoenolpyruvate + Diphosphate (R00206, EC 2.7.9.1). Catalysed by pyruvate, orthophosphate dikinase: ppdK (ATDW_31220).
3) Phosphoenolpyruvate => Oxaloacetate. Orthophosphate + Oxaloacetate <=> H2O + Phosphoenolpyruvate + CO2 (R00345, EC 4.1.1.31). Catalysed by phosphoenolpyruvate carboxylase: ppc (ATDW_17830).
4) Oxaloacetate => (S)-Malate. (S)-Malate + NAD+ <=> Oxaloacetate + NADH + H+ (R00342, EC 1.1.1.37). Catalysed by malate dehydrogenase: mdh (ATDW_01890).
5) (S)-Malate <=> Fumarate. (S)-Malate <=> Fumarate + H2O (R01082, EC 4.2.1.2). Catalysed by fumarate hydratase, class II: fumC (ATDW_16510).
6) Fumarate <=> Succinate. Quinone + Succinate <=> Hydroquinone + Fumarate (R02164, EC 1.3.5.1). Catalysed by succinate dehydrogenase flavoprotein subunit: sdhA (ATDW_01940); succinate dehydrogenase iron-sulfur subunit: ATDW_01950; succinate dehydrogenase cytochrome b subunit: sdhC (ATDW_01920); succinate dehydrogenase membrane anchor subunit: sdhD (ATDW_01930).
7) Succinate => Succinyl-CoA. ATP + Succinate + CoA <=> ADP + Orthophosphate + Succinyl-CoA (R00405, EC 6.2.1.5). Catalysed by succinyl-CoA synthetase alpha subunit: sucD (ATDW_02200); succinyl-CoA synthetase beta subunit: sucC (ATDW_02190).
8) Succinyl-CoA => 2-Oxoglutarate. Reaction R01197.
9) 2-Oxoglutarate => Isocitrate. Isocitrate + NADP+ <=> 2-Oxoglutarate + CO2 + NADPH + H+ (R00267, EC 1.1.1.42). Catalysed by isocitrate dehydrogenase: ATDW_24730.
10) Isocitrate => cis-Aconitate. Isocitrate <=> cis-Aconitate + H2O (R01900, EC 4.2.1.3). Catalysed by aconitate hydratase 2 / 2-methylisocitrate dehydratase: acnB (ATDW_03150); aconitate hydratase A / 2-methylisocitrate dehydratase: acnA (ATDW_03180).
11) cis-Aconitate => Citrate. Citrate <=> cis-Aconitate + H2O (R01325, EC 4.2.1.3). Catalysed by aconitate hydratase 2 / 2-methylisocitrate dehydratase: acnB; aconitate hydratase A / 2-methylisocitrate dehydratase: acnA.
12) Citrate => (3S)-Citryl-CoA. Reaction R01322.
13) (3S)-Citryl-CoA => Oxaloacetate + Acetyl-CoA. Reaction R00354.

[Further reactions]
* Acetyl-CoA => Malonyl-CoA. ATP + Acetyl-CoA + HCO3- <=> ADP + Orthophosphate + Malonyl-CoA (R00742, EC 6.4.1.2). Catalysed by acetyl-CoA carboxylase, biotin carboxylase subunit: accC (ATDW_30130); acetyl-CoA carboxylase carboxyl transferase subunit beta: ATDW_21990; acetyl-CoA carboxylase biotin carboxyl carrier protein: ATDW_30120.
* 10-Formyltetrahydrofolate => 5,10-Methenyltetrahydrofolate. 5,10-Methenyltetrahydrofolate + H2O <=> 10-Formyltetrahydrofolate + H+ (R01655, EC 3.5.4.9). Catalysed by methylenetetrahydrofolate dehydrogenase (NADP+) / methenyltetrahydrofolate cyclohydrolase: folD (ATDW_13670).
* 5,10-Methenyltetrahydrofolate => 5,10-Methylenetetrahydrofolate. 5,10-Methylenetetrahydrofolate + NADP+ <=> 5,10-Methenyltetrahydrofolate + NADPH (R01220, EC 1.5.1.5). Catalysed by methylenetetrahydrofolate dehydrogenase (NADP+) / methenyltetrahydrofolate cyclohydrolase: folD.
* 5,10-Methylenetetrahydrofolate => 5-Methyltetrahydrofolate. 5-Methyltetrahydrofolate + NAD+ <=> 5,10-Methylenetetrahydrofolate + NADH + H+ (R07168, EC 1.5.1.54). Catalysed by methylenetetrahydrofolate reductase (NADH): metF (ATDW_16970).
* Acetate => Acetyl-CoA. ATP + Acetate + CoA <=> AMP + Diphosphate + Acetyl-CoA (R00235, EC 6.2.1.1). Catalysed by acetyl-CoA synthetase: acs (ATDW_05510).

This pathway is Carbon fixation pathways in prokaryotes - Asticcacaulis sp. DW145.
KEGG pathway astd00720
Class: Metabolism > Energy metabolism
